uracil degradation I (reductive) in an organism or community that the file does not name
Subsystem of DF (cumbof/muODE), a genome-scale metabolic model of an organism or community that the file does not name. It holds 8 reactions and 3 genes.

reaction | equation | compartment | EC | gene rule | PMID
N-Carbamoyl-beta-alanine amidohydrolase | H2O + 2 H+ + 3-Ureidopropanoate => CO2 + NH3 + beta-Alanine | cytosol | 3.5.1.6 | CP102279_1_1559 or CP102279_1_2089 | -
5,6-Dihydrouracil:NADP+ oxidoreductase | NADP + Hydrouracil <=> H+ + NADPH + Uracil | cytosol | 1.3.1.2 | CP102279_1_1005 | -
5,6-Dihydrothymine:NADP+ oxidoreductase | NADP + Dihydrothymine <=> H+ + NADPH + Thymine | cytosol | 1.3.1.2 | CP102279_1_1005 | -
3-Ureidoisobutyrate amidohydrolase | H2O + 2 H+ + 3-Ureidoisobutyrate => CO2 + NH3 + 3-Aminoisobutanoate | cytosol | 3.5.1.6 | CP102279_1_1559 or CP102279_1_2089 | -
5,6-dihydro-5-fluorouracil:NADP+ 5-oxidoreductase | H+ + NADPH + 5-FU <=> NADP + 5-Fluorodihydrouracil | cytosol | 1.3.1.2 | CP102279_1_1005 | -
alpha-fluoro-beta-ureidopropionic acid amidohydrolase | H2O + 2 H+ + 2-Fluoro-3-ureidopropionic acid => CO2 + NH3 + alpha-Fluoro-beta-alanine | cytosol | 3.5.1.6 | CP102279_1_1559 or CP102279_1_2089 | -
3-Ureidoisobutyrate amidohydrolase | H2O + 2 H+ + 3-Ureidoisobutyrate => CO2 + NH3 + D-3-Amino-isobutanoate | cytosol | 3.5.1.6 | CP102279_1_1559 or CP102279_1_2089 | -
3-Ureidoisobutyrate amidohydrolase | H2O + 2 H+ + 3-Ureidoisobutyrate => CO2 + NH3 + L-3-Amino-isobutyrate | cytosol | 3.5.1.6 | CP102279_1_1559 or CP102279_1_2089 | -

Genes: CP102279_1_1559, CP102279_1_2089, CP102279_1_1005